A KEGG organism pathway
Organism: Actinobacillus pleuropneumoniae L20 (serotype 5b) (Prokaryotes > Bacteria > other Gammaproteobacteria > Actinobacillus) (part 6 of 6)
Derived from the reference map by orthology, which does not show that the pathway is active here.

Further reactions
* S-(Hydroxymethyl)glutathione <=> S-Formylglutathione. S-(Hydroxymethyl)glutathione + NAD+ <=> S-Formylglutathione + NADH + H+ (R06983, EC 1.1.1.284). Catalysed by S-(hydroxymethyl)glutathione dehydrogenase / alcohol dehydrogenase: adhC.
* S-Formylglutathione <=> Formate. S-Formylglutathione + H2O <=> Formate + Glutathione (R00527, EC 3.1.2.12). Catalysed by S-formylglutathione hydrolase: APL_1204.
* Trimethylamine <=> Trimethylamine N-oxide. Trimethylamine + 2 Ferricytochrome c + H2O <=> Trimethylamine N-oxide + 2 Ferrocytochrome c + 2 H+ (R02560, EC 1.7.2.3). Catalysed by trimethylamine-N-oxide reductase (cytochrome c): torA (APL_1798); trimethylamine-N-oxide reductase (cytochrome c): torZ (APL_0688).
* Molybdoenzyme molybdenum cofactor <=> Guanylyl molybdenum cofactor. Molybdoenzyme molybdenum cofactor + GTP <=> Guanylyl molybdenum cofactor + Diphosphate (R11581, EC 2.7.7.77). Catalysed by molybdopterin-guanine dinucleotide biosynthesis protein: mobAB (APL_1866).
* Propanoate <=> Propanoyl phosphate. ATP + Propanoate <=> ADP + Propanoyl phosphate (R01353, EC 2.7.2.1). Catalysed by acetate kinase: ackA.
* D-Tagatose 6-phosphate <=> D-Tagatose 1,6-bisphosphate. D-Tagatose 6-phosphate + ATP <=> D-Tagatose 1,6-bisphosphate + ADP (R03236, EC 2.7.1.11). Catalysed by 6-phosphofructokinase 1: pfkA.
* D-Tagatose 6-phosphate <=> D-Tagatose 1,6-bisphosphate. CTP + D-Tagatose 6-phosphate <=> CDP + D-Tagatose 1,6-bisphosphate (R03237, EC 2.7.1.11). Catalysed by 6-phosphofructokinase 1: pfkA.
* D-Tagatose 6-phosphate <=> D-Tagatose 1,6-bisphosphate. UTP + D-Tagatose 6-phosphate <=> UDP + D-Tagatose 1,6-bisphosphate (R03238, EC 2.7.1.11). Catalysed by 6-phosphofructokinase 1: pfkA.
* D-Tagatose 6-phosphate <=> D-Tagatose 1,6-bisphosphate. ITP + D-Tagatose 6-phosphate <=> IDP + D-Tagatose 1,6-bisphosphate (R03239, EC 2.7.1.11). Catalysed by 6-phosphofructokinase 1: pfkA.
* myo-Inositol 4-phosphate <=> myo-Inositol. myo-Inositol 4-phosphate + H2O <=> myo-Inositol + Orthophosphate (R01186, EC 3.1.3.25). Catalysed by myo-inositol-1(or 4)-monophosphatase: suhB.
* Glycerone <=> Glycerone phosphate. Phosphoenolpyruvate + Glycerone <=> Pyruvate + Glycerone phosphate (R01012, EC 2.7.1.121). Catalysed by phosphoenolpyruvate---glycerone phosphotransferase subunit DhaK: dhaK (APL_0083); phosphoenolpyruvate---glycerone phosphotransferase subunit DhaL: dhaL (APL_0082); phosphoenolpyruvate---glycerone phosphotransferase subunit DhaM: dhaM (APL_0081).
* 4-Aminobutyraldehyde <=> 4-Aminobutanoate. 4-Aminobutyraldehyde + NADP+ + H2O <=> 4-Aminobutanoate + NADPH + H+ (R01986, EC 1.2.1.3). Catalysed by aldehyde dehydrogenase (NAD+): aldA.
* 4-Aminobutyraldehyde <=> 4-Aminobutanoate. 4-Aminobutyraldehyde + NAD+ + H2O <=> 4-Aminobutanoate + NADH + H+ (R02549, EC 1.2.1.3). Catalysed by aldehyde dehydrogenase (NAD+): aldA.
* 3,4-Dihydroxymandelaldehyde <=> 3,4-Dihydroxyphenylethyleneglycol. 3,4-Dihydroxyphenylethyleneglycol + NAD+ <=> 3,4-Dihydroxymandelaldehyde + NADH + H+ (R04880, EC 1.1.1.1). Catalysed by S-(hydroxymethyl)glutathione dehydrogenase / alcohol dehydrogenase: adhC; acetaldehyde dehydrogenase / alcohol dehydrogenase: adh2; alcohol dehydrogenase, propanol-preferring: adhI.
* L-Glutamate 5-semialdehyde <=> L-Glutamate. L-Glutamate 5-semialdehyde + NAD+ + H2O <=> L-Glutamate + NADH + H+ (R00245, EC 1.2.1.88). Catalysed by RHH-type transcriptional regulator, proline utilization regulon repressor / proline dehydrogenase / delta 1-pyrroline-5-carboxylate dehydrogenase: putA.
* 3'-Phosphoadenylyl sulfate <=> Adenylyl sulfate. 3'-Phosphoadenylyl sulfate + H2O <=> Adenylyl sulfate + Orthophosphate (R00508, EC 3.1.3.7). Catalysed by 3'(2'), 5'-bisphosphate nucleotidase: cysQ (APL_1312).
* UDP-L-arabinose <=> UDP-L-arabinofuranose (R09009, EC 5.4.99.9). Catalysed by UDP-galactopyranose mutase: rfbD.
* Lactose <=> alpha-D-Glucose + D-Galactose. Lactose + H2O <=> alpha-D-Glucose + D-Galactose (R01678, EC 3.2.1.23). Catalysed by beta-galactosidase: lacZ (APL_0997).
* Raffinose <=> Melibiose. Raffinose + H2O <=> Melibiose + D-Fructose (R02410, EC 3.2.1.26). Catalysed by beta-fructofuranosidase: scrB.
* Stachyose <=> D-Gal alpha 1->6D-Gal alpha 1->6D-Glucose. Stachyose + H2O <=> D-Gal alpha 1->6D-Gal alpha 1->6D-Glucose + D-Fructose (R03635, EC 3.2.1.26). Catalysed by beta-fructofuranosidase: scrB.
* sn-Glycerol 3-phosphate <=> Glycerone phosphate. sn-Glycerol 3-phosphate + NAD+ <=> Glycerone phosphate + NADH + H+ (R00842, EC 1.1.1.94). Catalysed by glycerol-3-phosphate dehydrogenase (NAD(P)+): gpsA (APL_1510).
* sn-Glycerol 3-phosphate <=> Glycerone phosphate. sn-Glycerol 3-phosphate + NADP+ <=> Glycerone phosphate + NADPH + H+ (R00844, EC 1.1.1.94). Catalysed by glycerol-3-phosphate dehydrogenase (NAD(P)+): gpsA.
* sn-Glycerol 3-phosphate <=> Glycerol. ATP + Glycerol <=> ADP + sn-Glycerol 3-phosphate (R00847, EC 2.7.1.30). Catalysed by glycerol kinase: glpK (APL_0375).
* sn-Glycerol 3-phosphate <=> Glycerone phosphate. sn-Glycerol 3-phosphate + FAD <=> Glycerone phosphate + FADH2 (R00848, EC 1.1.5.3). Catalysed by glycerol-3-phosphate dehydrogenase: glpA (APL_0379); glycerol-3-phosphate dehydrogenase subunit B: glpB (APL_0380); glycerol-3-phosphate dehydrogenase subunit C: glpC (APL_0381).
* sn-Glycerol 3-phosphate <=> 1-Acyl-sn-glycerol 3-phosphate. Acyl phosphate + sn-Glycerol 3-phosphate <=> 1-Acyl-sn-glycerol 3-phosphate + Orthophosphate (R12241, EC 2.3.1.275). Catalysed by acyl phosphate:glycerol-3-phosphate acyltransferase: APL_1341.
* 1,2-Diacyl-sn-glycerol <=> Phosphatidate. ATP + 1,2-Diacyl-sn-glycerol <=> ADP + Phosphatidate (R02240, EC 2.7.1.107). Catalysed by diacylglycerol kinase (ATP): dgkA (APL_0768).
* N-Acetyl-D-glucosamine 6-phosphate <=> D-Glucosamine 6-phosphate. N-Acetyl-D-glucosamine 6-phosphate + H2O <=> D-Glucosamine 6-phosphate + Acetate (R02059, EC 3.5.1.25). Catalysed by N-acetylglucosamine-6-phosphate deacetylase: nagA (APL_1756).
* N-Acetyl-D-glucosamine 6-phosphate <=> N-Acetyl-D-mannosamine 6-phosphate (R02087, EC 5.1.3.9). Catalysed by N-acylglucosamine-6-phosphate 2-epimerase: nanE (APL_1752).
* N-Acetyl-D-glucosamine 6-phosphate <=> N-Acetylmuramic acid 6-phosphate. (R)-Lactate + N-Acetyl-D-glucosamine 6-phosphate <=> N-Acetylmuramic acid 6-phosphate + H2O (R08555, EC 4.2.1.126). Catalysed by N-acetylmuramic acid 6-phosphate etherase: APL_1536.
* Ethylene glycol <=> Glycolaldehyde. Ethylene glycol + NAD+ <=> Glycolaldehyde + NADH + H+ (R01781, EC 1.1.1.77). Catalysed by lactaldehyde reductase: APL_1689.
* Globotriaosylceramide <=> Globoside. H2O + Globoside <=> N-Acetyl-D-galactosamine + Globotriaosylceramide (R05963, EC 3.2.1.52). Catalysed by hexosaminidase: APL_1096.
* GM3 <=> GM2. GM2 + H2O <=> GM3 + N-Acetyl-D-galactosamine (R06004, EC 3.2.1.52). Catalysed by hexosaminidase: APL_1096.
* CDP-diacylglycerol <=> Phosphatidylglycerophosphate. CDP-diacylglycerol + sn-Glycerol 3-phosphate <=> CMP + Phosphatidylglycerophosphate (R01801, EC 2.7.8.5). Catalysed by CDP-diacylglycerol---glycerol-3-phosphate 3-phosphatidyltransferase: pgsA (APL_0275).
* Phosphatidylglycerophosphate <=> Phosphatidylglycerol. Phosphatidylglycerophosphate + H2O <=> Phosphatidylglycerol + Orthophosphate (R02029, EC 3.1.3.27). Catalysed by phosphatidylglycerophosphatase A: pgpA (APL_0203); phosphatidylglycerophosphatase B: pgpB (APL_0417).
* D-Glucose 6-phosphate <=> D-Fructose 6-phosphate (R00771, EC 5.3.1.9). Catalysed by glucose-6-phosphate isomerase: pgi.
* Lactosylceramide <=> Glucosylceramide. Lactosylceramide + H2O <=> Glucosylceramide + D-Galactose (R03355, EC 3.2.1.23). Catalysed by beta-galactosidase: lacZ.
* Lactosylceramide sulfate <=> Gangliotriaosylceramide-II3 sulfate. Gangliotriaosylceramide-II3 sulfate + H2O <=> Lactosylceramide sulfate + N-Acetyl-D-galactosamine (R12963, EC 3.2.1.52). Catalysed by hexosaminidase: APL_1096.
* Cys-Gly <=> Glycine + L-Cysteine. Cys-Gly + H2O <=> L-Cysteine + Glycine (R00899, EC 3.4.11.1, 3.4.11.2, 3.4.11.23, 3.4.13.-). Catalysed by leucyl aminopeptidase: pepA (APL_1101); aminopeptidase N: pepN (APL_1340); dipeptidase D: pepD (APL_0254); PepB aminopeptidase: pepB (APL_0388).
* Glutathione <=> R-S-Glutathione. RX + Glutathione <=> Halide + R-S-Glutathione (R03522, EC 2.5.1.18). Catalysed by glutathione S-transferase: gst (APL_1524).
* R-S-Cysteinylglycine <=> S-Substituted L-cysteine. R-S-Cysteinylglycine + H2O <=> S-Substituted L-cysteine + Glycine (R04951, EC 3.4.11.1, 3.4.11.2, 3.4.11.23, 3.4.13.-). Catalysed by leucyl aminopeptidase: pepA; aminopeptidase N: pepN; dipeptidase D: pepD; PepB aminopeptidase: pepB.
* Glutathione disulfide <=> Glutathione. 2 Glutathione + NADP+ <=> Glutathione disulfide + NADPH + H+ (R00115, EC 1.8.1.7). Catalysed by glutathione reductase (NADPH): gor (APL_1243).
* Glutathione disulfide <=> Glutathione. 2 Glutathione + ROOH <=> Glutathione disulfide + H2O + ROH (R12578, EC 1.11.1.27). Catalysed by glutathione-dependent peroxiredoxin: APL_1482.
* L-Fucose <=> L-Fuculose (R03163, EC 5.3.1.25, 5.3.1.3). Catalysed by L-fucose/D-arabinose isomerase: fucI (APL_1684).
* L-Fuculose <=> L-Fuculose 1-phosphate. ATP + L-Fuculose <=> ADP + L-Fuculose 1-phosphate (R03241, EC 2.7.1.51). Catalysed by L-fuculokinase: fucK (APL_1685).
* L-Fuculose 1-phosphate <=> Glycerone phosphate. L-Fuculose 1-phosphate <=> Glycerone phosphate + (S)-Lactaldehyde (R02262, EC 4.1.2.17). Catalysed by L-fuculose-phosphate aldolase: fucA.
* Pyridoxal <=> Pyridoxal phosphate. Pyridoxal phosphate + H2O <=> Pyridoxal + Orthophosphate (R00173, EC 3.1.3.74). Catalysed by pyridoxal phosphatase: APL_0461; sugar-phosphatase / pyridoxal phosphatase: APL_0392.
* 4-Hydroxy-2-oxoglutarate <=> Glyoxylate. 4-Hydroxy-2-oxoglutarate <=> Pyruvate + Glyoxylate (R00470, EC 4.1.3.42). Catalysed by 2-dehydro-3-deoxyphosphogluconate aldolase / (4S)-4-hydroxy-2-oxoglutarate aldolase: eda.
* L-Asparagine <=> L-Aspartate. ATP + L-Aspartate + Ammonia <=> AMP + Diphosphate + L-Asparagine (R00483, EC 6.3.1.1). Catalysed by aspartate--ammonia ligase: asnA (APL_1837).
* L-Asparagine <=> L-Aspartate. L-Asparagine + H2O <=> L-Aspartate + Ammonia (R00485, EC 3.5.1.1). Catalysed by L-asparaginase: ansB (APL_0135), ansB (APL_0660).
* ITP <=> IMP. ITP + H2O <=> IMP + Diphosphate (R00720, EC 3.6.1.66). Catalysed by XTP/dITP diphosphohydrolase: APL_0464; nucleoside triphosphate diphosphatase: mazG.
* ITP <=> IDP. ATP + IDP <=> ADP + ITP (R00722, EC 2.7.4.6). Catalysed by nucleoside-diphosphate kinase: ndk.
* Ethanol <=> Acetaldehyde. Ethanol + NAD+ <=> Acetaldehyde + NADH + H+ (R00754, EC 1.1.1.1). Catalysed by S-(hydroxymethyl)glutathione dehydrogenase / alcohol dehydrogenase: adhC; acetaldehyde dehydrogenase / alcohol dehydrogenase: adh2; alcohol dehydrogenase, propanol-preferring: adhI.
* D-Ribose <=> D-Ribose 5-phosphate. ATP + D-Ribose <=> ADP + D-Ribose 5-phosphate (R01051, EC 2.7.1.15). Catalysed by ribokinase: rbsK (APL_1673).
* ADP-ribose <=> D-Ribose 5-phosphate. ADP-ribose + H2O <=> AMP + D-Ribose 5-phosphate (R01054, EC 3.6.1.13, 3.6.1.-). Catalysed by ADP-ribose diphosphatase: APL_1943; ADP compounds hydrolase: APL_1313.
* Butanal <=> Butanoyl-CoA. Butanal + CoA + NAD+ <=> Butanoyl-CoA + NADH + H+ (R01172, EC 1.2.1.10). Catalysed by acetaldehyde dehydrogenase / alcohol dehydrogenase: adh2.
* O-Acetyl-L-homoserine <=> L-Homocysteine. O-Acetyl-L-homoserine + Hydrogen sulfide <=> L-Homocysteine + Acetate (R01287, EC 2.5.1.49). Catalysed by O-acetylhomoserine (thiol)-lyase: APL_0701.
* Acyl-[acyl-carrier protein] <=> trans-2,3-Dehydroacyl-[acyl-carrier protein]. Acyl-[acyl-carrier protein] + NADP+ <=> trans-2,3-Dehydroacyl-[acyl-carrier protein] + NADPH + H+ (R01404, EC 1.3.1.10). Catalysed by enoyl-[acyl-carrier protein] reductase I: fabI.
* D-Xylose <=> D-Xylulose (R01432, EC 5.3.1.5). Catalysed by xylose isomerase: xylA.
* Deoxycytidine <=> dCMP. dCMP + H2O <=> Deoxycytidine + Orthophosphate (R01664, EC 3.1.3.5, 3.1.3.-). Catalysed by 5'/3'-nucleotidase: surE; pyrimidine 5'-nucleotidase: APL_0132; 5'-nucleotidase / UDP-sugar diphosphatase: ushA.
* Pyridoxal <=> Pyridoxamine. Pyridoxamine + H2O + Oxygen <=> Pyridoxal + Ammonia + Hydrogen peroxide (R01710, EC 1.4.3.5). Catalysed by pyridoxamine 5'-phosphate oxidase: pdxH.
* Pyridoxal <=> Pyridoxine. Pyridoxine + Oxygen <=> Pyridoxal + Hydrogen peroxide (R01711, EC 1.4.3.5). Catalysed by pyridoxamine 5'-phosphate oxidase: pdxH.
* (R)-S-Lactoylglutathione <=> (R)-Lactate. (R)-S-Lactoylglutathione + H2O <=> Glutathione + (R)-Lactate (R01736, EC 3.1.2.6). Catalysed by hydroxyacylglutathione hydrolase: APL_0123, gloB (APL_0415).
* O-Acetyl-L-homoserine <=> L-Homoserine. Acetyl-CoA + L-Homoserine <=> CoA + O-Acetyl-L-homoserine (R01776, EC 2.3.1.31). Catalysed by homoserine O-acetyltransferase/O-succinyltransferase: metX.
* O-Acetyl-L-homoserine <=> L-Homocysteine. O-Acetyl-L-homoserine + Thiosulfate + Thioredoxin + H+ <=> L-Homocysteine + Sulfite + Thioredoxin disulfide + Acetate (R02026). Catalysed by cystathionine gamma-synthase: metB; O-acetylhomoserine (thiol)-lyase: APL_0701.
* Imidazole-4-acetaldehyde <=> Imidazole-4-acetate. Imidazole-4-acetaldehyde + NAD+ + H2O <=> Imidazole-4-acetate + NADH + H+ (R04065, EC 1.2.1.3). Catalysed by aldehyde dehydrogenase (NAD+): aldA.
* Mannitol <=> D-Mannitol 1-phosphate. D-Mannitol 1-phosphate + H2O <=> Mannitol + Orthophosphate (R02167, EC 3.1.3.22). Catalysed by mannitol-1-/sugar-/sorbitol-6-/2-deoxyglucose-6-phosphatase: APL_1213.
* D-Mannitol 1-phosphate <=> D-Fructose 6-phosphate. D-Mannitol 1-phosphate + NAD+ <=> D-Fructose 6-phosphate + NADH + H+ (R00758, EC 1.1.1.17). Catalysed by mannitol-1-phosphate 5-dehydrogenase: mtlD (APL_1629).
* Propane-1,2-diol <=> (S)-Lactaldehyde. Propane-1,2-diol + NAD+ <=> (S)-Lactaldehyde + NADH + H+ (R02257, EC 1.1.1.77). Catalysed by lactaldehyde reductase: APL_1689.
* Nicotinamide-beta-riboside <=> Nicotinamide. Nicotinamide-beta-riboside + Orthophosphate <=> Nicotinamide + alpha-D-Ribose 1-phosphate (R02294, EC 2.4.2.1). Catalysed by purine-nucleoside phosphorylase: deoD.
* Nicotinamide-beta-riboside <=> Nicotinamide D-ribonucleotide. Nicotinamide D-ribonucleotide + H2O <=> Nicotinamide-beta-riboside + Orthophosphate (R02323, EC 3.1.3.5). Catalysed by 5'/3'-nucleotidase: surE; 5'-nucleotidase / UDP-sugar diphosphatase: ushA.
* Nicotinamide D-ribonucleotide <=> NAD+. NAD+ + H2O <=> AMP + Nicotinamide D-ribonucleotide (R00103, EC 3.6.1.22, 3.6.1.9). Catalysed by NAD+ diphosphatase: nudC; nucleoside triphosphate diphosphatase: mazG.
* Nicotinamide D-ribonucleotide <=> NAD+. ATP + Nicotinamide D-ribonucleotide <=> Diphosphate + NAD+ (R00137, EC 2.7.7.1). Catalysed by HTH-type transcriptional regulator, transcriptional repressor of NAD biosynthesis genes: nadR.
* Nicotinamide-beta-riboside <=> Nicotinamide D-ribonucleotide. ATP + Nicotinamide-beta-riboside <=> ADP + Nicotinamide D-ribonucleotide (R02324, EC 2.7.1.22). Catalysed by HTH-type transcriptional regulator, transcriptional repressor of NAD biosynthesis genes: nadR.
* Deoxycytidine <=> Deoxyuridine. Deoxycytidine + H2O <=> Deoxyuridine + Ammonia (R02485, EC 3.5.4.5). Catalysed by cytidine deaminase: cdd.
* Deoxyuridine <=> dUMP. ATP + Deoxyuridine <=> ADP + dUMP (R02099, EC 2.7.1.21). Catalysed by thymidine kinase: tdk.
* Deoxyuridine <=> dUMP. dUMP + H2O <=> Deoxyuridine + Orthophosphate (R02102, EC 3.1.3.5, 3.1.3.-). Catalysed by 5'/3'-nucleotidase: surE; pyrimidine 5'-nucleotidase: APL_0132; 5'-nucleotidase / UDP-sugar diphosphatase: ushA.
* Deoxyuridine <=> Uracil. Deoxyuridine + Orthophosphate <=> Uracil + 2-Deoxy-D-ribose 1-phosphate (R02484, EC 2.4.2.3, 2.4.2.1). Catalysed by uridine phosphorylase: udp; purine-nucleoside phosphorylase: deoD.
* (R)-S-Lactoylglutathione <=> Methylglyoxal. (R)-S-Lactoylglutathione <=> Glutathione + Methylglyoxal (R02530, EC 4.4.1.5). Catalysed by lactoylglutathione lyase: gloA (APL_0181).
* Mannitol <=> D-Mannitol 1-phosphate. Protein N(pi)-phospho-L-histidine + Mannitol <=> Protein histidine + D-Mannitol 1-phosphate (R02704, EC 2.7.1.197). Catalysed by mannitol PTS system EIICBA or EIICB component: mtlA (APL_1630).
* beta-D-Fructose 6-phosphate <=> alpha-D-Glucose 6-phosphate. alpha-D-Glucose 6-phosphate <=> beta-D-Fructose 6-phosphate (R02740, EC 5.3.1.9). Catalysed by glucose-6-phosphate isomerase: pgi.
* 2-Deoxy-D-ribose 5-phosphate <=> D-Glyceraldehyde 3-phosphate. 2-Deoxy-D-ribose 5-phosphate <=> D-Glyceraldehyde 3-phosphate + Acetaldehyde (R01066, EC 4.1.2.4). Catalysed by deoxyribose-phosphate aldolase: deoC (APL_1015).
* 2-Deoxy-D-ribose 5-phosphate <=> Deoxyribose. 2-Deoxy-D-ribose 5-phosphate + ADP <=> Deoxyribose + ATP (R02750, EC 2.7.1.15). Catalysed by ribokinase: rbsK.
* 3-Oxoacyl-[acyl-carrier protein] <=> (3R)-3-Hydroxyacyl-[acyl-carrier protein]. (3R)-3-Hydroxyacyl-[acyl-carrier protein] + NADP+ <=> 3-Oxoacyl-[acyl-carrier protein] + NADPH + H+ (R02767, EC 1.1.1.100). Catalysed by 3-oxoacyl-[acyl-carrier protein] reductase: fabG.
* (3R)-3-Hydroxyacyl-[acyl-carrier protein] <=> trans-2,3-Dehydroacyl-[acyl-carrier protein]. (3R)-3-Hydroxyacyl-[acyl-carrier protein] <=> trans-2,3-Dehydroacyl-[acyl-carrier protein] + H2O (R10208, EC 4.2.1.59). Catalysed by 3-hydroxyacyl-[acyl-carrier protein] dehydratase / trans-2-decenoyl-[acyl-carrier protein] isomerase: fabA; 3-hydroxyacyl-[acyl-carrier-protein] dehydratase: fabZ.
* UDP-N-acetylmuramoyl-L-alanine <=> UDP-N-acetylmuramoyl-L-alanyl-D-glutamate. ATP + UDP-N-acetylmuramoyl-L-alanine + D-Glutamate <=> ADP + Orthophosphate + UDP-N-acetylmuramoyl-L-alanyl-D-glutamate (R02783, EC 6.3.2.9). Catalysed by UDP-N-acetylmuramoylalanine--D-glutamate ligase: murD (APL_0016).
* UDP-N-acetylmuramoyl-L-alanyl-gamma-D-glutamyl-L-lysine <=> UDPMurNAc(oyl-L-Ala-D-gamma-Glu-L-Lys-D-Ala-D-Ala). ATP + UDP-N-acetylmuramoyl-L-alanyl-gamma-D-glutamyl-L-lysine + D-Alanyl-D-alanine <=> ADP + Orthophosphate + UDPMurNAc(oyl-L-Ala-D-gamma-Glu-L-Lys-D-Ala-D-Ala) (R04573, EC 6.3.2.10). Catalysed by UDP-N-acetylmuramoyl-tripeptide--D-alanyl-D-alanine ligase: murF.
* UDPMurNAc(oyl-L-Ala-D-gamma-Glu-L-Lys-D-Ala-D-Ala) <=> MurAc(oyl-L-Ala-D-gamma-Glu-L-Lys-D-Ala-D-Ala)-diphospho-undecaprenol. UDPMurNAc(oyl-L-Ala-D-gamma-Glu-L-Lys-D-Ala-D-Ala) + di-trans,poly-cis-Undecaprenyl phosphate <=> UMP + MurAc(oyl-L-Ala-D-gamma-Glu-L-Lys-D-Ala-D-Ala)-diphospho-undecaprenol (R05629, EC 2.7.8.13). Catalysed by phospho-N-acetylmuramoyl-pentapeptide-transferase: mraY.
* MurAc(oyl-L-Ala-D-gamma-Glu-L-Lys-D-Ala-D-Ala)-diphospho-undecaprenol <=> Undecaprenyl-diphospho-N-acetylmuramoyl-(N-acetylglucosamine)-L-alanyl-gamma-D-glutamyl-L-lysyl-D-alanyl-D-alanine. MurAc(oyl-L-Ala-D-gamma-Glu-L-Lys-D-Ala-D-Ala)-diphospho-undecaprenol + UDP-N-acetyl-alpha-D-glucosamine <=> Undecaprenyl-diphospho-N-acetylmuramoyl-(N-acetylglucosamine)-L-alanyl-gamma-D-glutamyl-L-lysyl-D-alanyl-D-alanine + UDP (R05662, EC 2.4.1.227). Catalysed by UDP-N-acetylglucosamine--N-acetylmuramyl-(pentapeptide) pyrophosphoryl-undecaprenol N-acetylglucosamine transferase: murG.
* XTP <=> Xanthosine 5'-phosphate. XTP + H2O <=> Xanthosine 5'-phosphate + Diphosphate (R02720, EC 3.6.1.66). Catalysed by XTP/dITP diphosphohydrolase: APL_0464.
* Pantetheine <=> Pantetheine 4'-phosphate. ATP + Pantetheine <=> ADP + Pantetheine 4'-phosphate (R02971, EC 2.7.1.33). Catalysed by type I pantothenate kinase: coaA.
* UDP-N-acetylmuramoyl-L-alanine <=> UDP-N-acetylmuramate. ATP + UDP-N-acetylmuramate + L-Alanine <=> ADP + Orthophosphate + UDP-N-acetylmuramoyl-L-alanine (R03193, EC 6.3.2.8). Catalysed by UDP-N-acetylmuramate--alanine ligase: murC (APL_0019).
* O-Acetyl-L-homoserine <=> L-Cystathionine. O-Acetyl-L-homoserine + L-Cysteine <=> L-Cystathionine + Acetate (R03217, EC 2.5.1.48). Catalysed by cystathionine gamma-synthase: metB.
* 4-Trimethylammoniobutanal <=> 4-Trimethylammoniobutanoate. 4-Trimethylammoniobutanal + NAD+ + H2O <=> 4-Trimethylammoniobutanoate + NADH + H+ (R03283, EC 1.2.1.3). Catalysed by aldehyde dehydrogenase (NAD+): aldA.
* 3-Hydroxyphenylacetate <=> 3,4-Dihydroxyphenylacetate. 3-Hydroxyphenylacetate + Oxygen + NADH + H+ <=> 3,4-Dihydroxyphenylacetate + NAD+ + H2O (R03299, EC 1.14.14.9). Catalysed by flavin reductase (NADH): hpaC.
* 2',3'-Cyclic AMP <=> 3'-AMP. 2',3'-Cyclic AMP + H2O <=> 3'-AMP (R03537, EC 3.1.4.16). Catalysed by 2',3'-cyclic-nucleotide 2'-phosphodiesterase / 3'-nucleotidase: cpdB (APL_0646), APL_1743.
* 3'-AMP <=> Adenosine. 3'-AMP + H2O <=> Adenosine + Orthophosphate (R01562, EC 3.1.3.6). Catalysed by 2',3'-cyclic-nucleotide 2'-phosphodiesterase / 3'-nucleotidase: cpdB, APL_1743; 5'/3'-nucleotidase: surE.
* 2',3'-Cyclic UMP <=> 3'-UMP. 2',3'-Cyclic UMP + H2O <=> 3'-UMP (R03538, EC 3.1.4.16). Catalysed by 2',3'-cyclic-nucleotide 2'-phosphodiesterase / 3'-nucleotidase: cpdB, APL_1743.
* 3'-UMP <=> Uridine. 3'-UMP + H2O <=> Uridine + Orthophosphate (R01877, EC 3.1.3.6). Catalysed by 2',3'-cyclic-nucleotide 2'-phosphodiesterase / 3'-nucleotidase: cpdB, APL_1743; 5'/3'-nucleotidase: surE.
* Carbamate <=> Carbamoyl phosphate. ATP + Carbamate <=> ADP + Carbamoyl phosphate (R01395, EC 2.7.2.2). Catalysed by carbamate kinase: arcC.
* Hydrogen selenide <=> Selenophosphoric acid. ATP + Hydrogen selenide + H2O <=> AMP + Selenophosphoric acid + Orthophosphate (R03595, EC 2.7.9.3). Catalysed by selenide, water dikinase: selD (APL_0327).
* Selenophosphoric acid <=> L-Selenocysteinyl-tRNA(Sec). L-Seryl-tRNA(Sec) + Selenophosphoric acid <=> L-Selenocysteinyl-tRNA(Sec) + Orthophosphate (R08219, EC 2.9.1.1). Catalysed by L-seryl-tRNA(Ser) seleniumtransferase: selA (APL_1562).
* Glutaminyl-tRNA <=> L-Glutamine. ATP + L-Glutamine + tRNA(Gln) <=> AMP + Diphosphate + Glutaminyl-tRNA (R03652, EC 6.1.1.18). Catalysed by glutaminyl-tRNA synthetase: glnS (APL_0679).
* Phylloquinone <=> Phylloquinol. Phylloquinone + NADH + H+ <=> Phylloquinol + NAD+ (R03816, EC 1.6.5.2). Catalysed by NAD(P)H dehydrogenase (quinone): APL_1432.
* 2',3'-Cyclic CMP <=> 3'-CMP. 2',3'-Cyclic CMP + H2O <=> 3'-CMP (R03929, EC 3.1.4.16). Catalysed by 2',3'-cyclic-nucleotide 2'-phosphodiesterase / 3'-nucleotidase: cpdB, APL_1743.
* 3'-CMP <=> Cytidine. 3'-CMP + H2O <=> Cytidine + Orthophosphate (R02370, EC 3.1.3.6). Catalysed by 2',3'-cyclic-nucleotide 2'-phosphodiesterase / 3'-nucleotidase: cpdB, APL_1743; 5'/3'-nucleotidase: surE.
* 3-Hydroxyisovaleryl-CoA <=> 3-Methylcrotonyl-CoA. 3-Hydroxyisovaleryl-CoA <=> 3-Methylcrotonyl-CoA + H2O (R04137, EC 4.2.1.17). Catalysed by 3-hydroxyacyl-CoA dehydrogenase / enoyl-CoA hydratase / 3-hydroxybutyryl-CoA epimerase: fadJ.
* Globoside <=> alpha-D-Galactosyl-(1->4)-beta-D-galactosyl-(1->4)-beta-D-glucosyl-(1<->1)-ceramide. alpha-D-Galactosyl-(1->4)-beta-D-galactosyl-(1->4)-beta-D-glucosyl-(1<->1)-ceramide + N-Acetyl-D-galactosamine <=> Globoside + H2O (R04184, EC 3.2.1.52). Catalysed by hexosaminidase: APL_1096.
* (2S,3S)-3-Hydroxy-2-methylbutanoyl-CoA <=> 2-Methylacetoacetyl-CoA. (2S,3S)-3-Hydroxy-2-methylbutanoyl-CoA + NAD+ <=> 2-Methylacetoacetyl-CoA + NADH + H+ (R04203, EC 1.1.1.35). Catalysed by 3-hydroxyacyl-CoA dehydrogenase / enoyl-CoA hydratase / 3-hydroxybutyryl-CoA epimerase: fadJ.
* (2S,3S)-3-Hydroxy-2-methylbutanoyl-CoA <=> 2-Methylbut-2-enoyl-CoA. (2S,3S)-3-Hydroxy-2-methylbutanoyl-CoA <=> 2-Methylbut-2-enoyl-CoA + H2O (R04204, EC 4.2.1.17). Catalysed by 3-hydroxyacyl-CoA dehydrogenase / enoyl-CoA hydratase / 3-hydroxybutyryl-CoA epimerase: fadJ.
* N-Acetyl-D-galactosaminyl-(N-acetylneuraminyl)-D-galactosyl-D-glucosylceramide <=> GM3. N-Acetyl-D-galactosaminyl-(N-acetylneuraminyl)-D-galactosyl-D-glucosylceramide + H2O <=> GM3 + N-Acetyl-D-galactosamine (R04586, EC 3.2.1.52). Catalysed by hexosaminidase: APL_1096.
* 5-Hydroxyindoleacetaldehyde <=> 5-Hydroxyindoleacetate. 5-Hydroxyindoleacetaldehyde + NAD+ + H2O <=> 5-Hydroxyindoleacetate + H+ + NADH (R04903, EC 1.2.1.3). Catalysed by aldehyde dehydrogenase (NAD+): aldA.
* L-Selenocysteine <=> L-Selenocystathionine. O-Phosphorylhomoserine + L-Selenocysteine <=> L-Selenocystathionine + Orthophosphate (R04944, EC 2.5.1.48). Catalysed by cystathionine gamma-synthase: metB.
* L-Selenocystathionine <=> Selenohomocysteine. L-Selenocystathionine + H2O <=> Selenohomocysteine + Ammonia + Pyruvate (R04941, EC 4.4.1.13). Catalysed by cysteine-S-conjugate beta-lyase: metC.
* Selenohomocysteine <=> L-Selenomethionine. Selenohomocysteine + 5-Methyltetrahydropteroyltri-L-glutamate <=> L-Selenomethionine + Tetrahydropteroyltri-L-glutamate (R09365, EC 2.1.1.14). Catalysed by 5-methyltetrahydropteroyltriglutamate--homocysteine methyltransferase: metE.
* L-Selenomethionine <=> Selenomethionyl-tRNA(Met). ATP + L-Selenomethionine + tRNA(Met) <=> AMP + Diphosphate + Selenomethionyl-tRNA(Met) (R04773, EC 6.1.1.10). Catalysed by methionyl-tRNA synthetase: metG (APL_0352).
* L-Selenocysteine <=> L-Selenocystathionine. O-Succinyl-L-homoserine + L-Selenocysteine <=> L-Selenocystathionine + Succinate (R04946, EC 2.5.1.48). Catalysed by cystathionine gamma-synthase: metB.
* GA2 <=> Lactosylceramide. GA2 + H2O <=> Lactosylceramide + N-Acetyl-D-galactosamine (R03492, EC 3.2.1.52). Catalysed by hexosaminidase: APL_1096.
* 2',3'-Cyclic GMP <=> Guanosine 3'-phosphate. 2',3'-Cyclic GMP + H2O <=> Guanosine 3'-phosphate (R05135, EC 3.1.4.16). Catalysed by 2',3'-cyclic-nucleotide 2'-phosphodiesterase / 3'-nucleotidase: cpdB, APL_1743.
* Guanosine 3'-phosphate <=> Guanosine. Guanosine 3'-phosphate + H2O <=> Guanosine + Orthophosphate (R02148, EC 3.1.3.6). Catalysed by 2',3'-cyclic-nucleotide 2'-phosphodiesterase / 3'-nucleotidase: cpdB, APL_1743; 5'/3'-nucleotidase: surE.
* trans-3-Chloroacrylic acid <=> trans-3-Chloroallyl aldehyde. trans-3-Chloroallyl aldehyde + H2O <=> trans-3-Chloroacrylic acid + 2 H+ (R05237, EC 1.2.1.3). Catalysed by aldehyde dehydrogenase (NAD+): aldA.
* trans-3-Chloroallyl aldehyde <=> trans-3-Chloro-2-propene-1-ol. trans-3-Chloro-2-propene-1-ol + NAD+ <=> trans-3-Chloroallyl aldehyde + NADH + H+ (R05233, EC 1.1.1.1). Catalysed by S-(hydroxymethyl)glutathione dehydrogenase / alcohol dehydrogenase: adhC; acetaldehyde dehydrogenase / alcohol dehydrogenase: adh2; alcohol dehydrogenase, propanol-preferring: adhI.
* cis-3-Chloroacrylic acid <=> cis-3-Chloroallyl aldehyde. cis-3-Chloroallyl aldehyde + H2O <=> cis-3-Chloroacrylic acid + 2 H+ (R05238, EC 1.2.1.3). Catalysed by aldehyde dehydrogenase (NAD+): aldA.
* cis-3-Chloroallyl aldehyde <=> cis-3-Chloro-2-propene-1-ol. cis-3-Chloro-2-propene-1-ol + NAD+ <=> cis-3-Chloroallyl aldehyde + NADH + H+ (R05234, EC 1.1.1.1). Catalysed by S-(hydroxymethyl)glutathione dehydrogenase / alcohol dehydrogenase: adhC; acetaldehyde dehydrogenase / alcohol dehydrogenase: adh2; alcohol dehydrogenase, propanol-preferring: adhI.
* Chloroacetic acid <=> Chloroacetaldehyde. Chloroacetaldehyde + NAD+ + H2O <=> Chloroacetic acid + NADH + H+ (R05286, EC 1.2.1.3). Catalysed by aldehyde dehydrogenase (NAD+): aldA.
* FADH2 <=> FAD. FADH2 + NAD+ <=> FAD + NADH + H+ (R09748, EC 1.5.1.36). Catalysed by flavin reductase (NADH): hpaC.
* Reduced riboflavin <=> Riboflavin. Reduced riboflavin + NAD+ <=> Riboflavin + NADH + H+ (R09750, EC 1.5.1.36). Catalysed by flavin reductase (NADH): hpaC.
* L-Allothreonine <=> L-2-Amino-3-oxobutanoic acid. L-Allothreonine + NADP+ <=> L-2-Amino-3-oxobutanoic acid + NADPH + H+ (R10851, EC 1.1.1.381). Catalysed by 3-hydroxy acid dehydrogenase / malonic semialdehyde reductase: APL_0468.
* (S)-2-Aminobutanoate <=> 2-Oxobutanoate. (S)-2-Aminobutanoate + 2-Oxoglutarate <=> 2-Oxobutanoate + L-Glutamate (R10991, EC 2.6.1.42). Catalysed by branched-chain amino acid aminotransferase: ilvE.
* H. pylori KDO2-lipid IVA <=> Stearoyl-KDO2-lipid IVA. Octadecanoyl-[acyl-carrier protein] + H. pylori KDO2-lipid IVA <=> Stearoyl-KDO2-lipid IVA + Acyl-carrier protein (R12193, EC 2.3.1.-). Catalysed by Kdo2-lipid IVA lauroyltransferase/acyltransferase: lpxL.
* Acyl-[acyl-carrier protein] <=> Acyl phosphate. Acyl-[acyl-carrier protein] + Orthophosphate <=> Acyl phosphate + Acyl-carrier protein (R12240, EC 2.3.1.274). Catalysed by phosphate acyltransferase: plsX (APL_1385).
* Acyl-[acyl-carrier protein] + Malonyl-[acyl-carrier protein] <=> 3-Oxoacyl-[acyl-carrier protein] + CO2 + Acyl-carrier protein (R02768, EC 2.3.1.41). Catalysed by 3-oxoacyl-[acyl-carrier-protein] synthase I: fabB.

Other genes on the map
* atpB (APL_1652): ATP synthase [K02108]
* atpF (APL_1650): ATP synthase [K02109]
* atpE (APL_1651): ATP synthase subunit [K02110]
* atpA (APL_1648): ATP synthase subunit alpha [K02111; EC 7.1.2.2, 7.2.2.1]
* atpD (APL_1646): ATP synthase subunit beta [K02112; EC 7.1.2.2, 7.2.2.1]
* atpH (APL_1649): ATP synthase delta chain [K02113]
* atpC (APL_1645): ATP synthase epsilon chain [K02114]
* atpG (APL_1647): ATP synthase gamma chain [K02115]
* fucU (APL_1686): fucose operon FucU protein [K02431; EC 5.1.3.29]
* nagB (APL_1755): Glucosamine-6-phosphate deaminase [K02564; EC 3.5.99.6]
* rfaC (APL_1402): lipopolysaccharide heptosyltransferase 1 [K02841; EC 2.4.99.23]
* rfaF (APL_1403): ADP-heptose:LPS heptosyltransferase II [K02843; EC 2.4.99.24]
* APL_1131: O-antigen ligase [K02847; EC 2.4.99.26]
* torC (APL_1799): pentahemic c-type cytochrome [K03532]
* torD (APL_1797): chaperone protein TorD [K03533]
* ftsI (APL_0012): peptidoglycan synthetase FtsI [K03587; EC 3.4.16.4]
* mtgA (APL_0476): monofunctional biosynthetic peptidoglycan transglycosylase [K03814; EC 2.4.99.28]
* ndh (APL_1271): NADH dehydrogenase [K03885; EC 1.6.5.9]
* pbpB (APL_1823): Penicillin-binding protein 1B (PBP1b) [K05365; EC 2.4.99.28, 3.4.16.4]
* mrcA (APL_0195): membrane carboxypeptidase/penicillin-binding protein [K05366; EC 2.4.99.28, 3.4.16.4]
* mrdA (APL_1599): penicillin-binding protein 2 [K05515; EC 3.4.16.4]
* dacA (APL_1596): D-alanyl-D-alanine carboxypeptidase fraction [K07258; EC 3.4.16.4]
* dacB (APL_0945): penicillin-binding protein 4 precursor [K07259; EC 3.4.16.4, 3.4.21.-]
* torY (APL_0689): cytochrome c-type protein TorY [K07821]

The pathway described above: Metabolic pathways - Actinobacillus pleuropneumoniae L20 (serotype 5b)
KEGG pathway apl01100

Modules complete in this genome
* Valine/isoleucine biosynthesis, pyruvate => valine / 2-oxobutanoate => isoleucine (M00019)
* Serine biosynthesis, glycerate-3P => serine (M00020)
* Cysteine biosynthesis, serine => cysteine (M00021)
* Shikimate pathway, phosphoenolpyruvate + erythrose-4P => chorismate (M00022)
* Tryptophan biosynthesis, chorismate => tryptophan (M00023)
* Tetrahydrofolate biosynthesis, GTP => THF (M00126)
* Fumarate reductase, prokaryotes (M00150)
* Histidine biosynthesis, PRPP => histidine (M00026)
* Ornithine biosynthesis, glutamate => ornithine (M00028)
* De novo purine biosynthesis, PRPP + glutamine => IMP (M00048)
* Adenine ribonucleotide biosynthesis, IMP => ADP,ATP (M00049)
* Guanine ribonucleotide biosynthesis, IMP => GDP,GTP (M00050)
* Pyrimidine ribonucleotide biosynthesis, UMP => UDP/UTP,CDP/CTP (M00052)
* Deoxyribonucleotide biosynthesis, ADP/GDP/CDP/UDP => dATP/dGTP/dCTP/dUTP (M00053)
* beta-Oxidation, acyl-CoA synthesis (M00086)
* KDO2-lipid A biosynthesis, Raetz pathway, LpxL-LpxM type (M00060)
* CMP-KDO biosynthesis, ribulose-5P => CMP-KDO (M00063)
* ADP-LDmanHep biosynthesis, sedoheptulose-7P => ADP-LDmanHep (M00064)
* C1-unit interconversion, prokaryotes (M00140)
* Citrate cycle, second carbon oxidation, 2-oxoglutarate => oxaloacetate (M00011)
* Glycolysis, core module involving three-carbon compounds (M00002)
* Gluconeogenesis, oxaloacetate => fructose-6P (M00003)
* Pentose phosphate pathway (Pentose phosphate cycle) (M00004)
* PRPP biosynthesis, ribose-5P => PRPP (M00005)
* Pentose phosphate pathway, oxidative phase, glucose-6P => ribulose-5P (M00006)
* Menaquinone biosynthesis, chorismate (+ polyprenyl-PP) => menaquinol (M00116)
* Ubiquinone biosynthesis, prokaryotes, chorismate (+ polyprenyl-PP) => ubiquinol (M00117)
* Pentose phosphate pathway, non-oxidative phase, fructose-6P => ribose-5P (M00007)
* Proline biosynthesis, glutamate => proline (M00015)
* Lysine biosynthesis, succinyl-DAP pathway, aspartate => lysine (M00016)
* Methionine biosynthesis, aspartate => homoserine => methionine (M00017)
* Threonine biosynthesis, aspartate => homoserine => threonine (M00018)
* Coenzyme A biosynthesis, pantothenate => CoA (M00120)
* Heme biosynthesis, plants and bacteria, glutamate => heme (M00121)
* Biotin biosynthesis, pimeloyl-ACP/CoA => biotin (M00123)
* Ascorbate degradation, ascorbate => D-xylulose-5P (M00550)
* Galactose degradation, Leloir pathway, galactose => alpha-D-glucose-1P (M00632)
* UDP-Gal biosynthesis, Gal => UDP-Gal (M00554)
* Isoleucine biosynthesis, threonine => 2-oxobutanoate => isoleucine (M00570)
* Pimeloyl-ACP biosynthesis, BioC-BioH pathway, malonyl-ACP => pimeloyl-ACP (M00572)
* F-type ATPase, prokaryotes and chloroplasts (M00157)
* Phosphate acetyltransferase-acetate kinase pathway, acetyl-CoA => acetate (M00579)
* Leucine biosynthesis, 2-oxoisovalerate => 2-oxoisocaproate (M00432)
* Fatty acid biosynthesis, initiation (M00082)
* Fatty acid biosynthesis, elongation (M00083)
* CAM (Crassulacean acid metabolism), dark (M00168)
* Pyruvate oxidation, pyruvate => acetyl-CoA (M00307)
* Phosphatidylethanolamine (PE) biosynthesis, PA => PS => PE (M00093)
* Arginine biosynthesis, ornithine => arginine (M00844)
* Glycogen biosynthesis, glucose-1P => glycogen/starch (M00854)
* Lipoic acid biosynthesis, plants and bacteria, octanoyl-ACP => dihydrolipoyl-E2/H (M00881)
* Molybdenum cofactor biosynthesis, GTP => molybdenum cofactor (M00880)
* Pyrimidine deoxyribonucleotide biosynthesis, UDP => dTTP (M00938)
* Proline degradation, proline => glutamate (M00970)
* UDP-GlcNAc biosynthesis, prokaryotes, Fru-6P => UDP-GlcNAc (M00909)
* Pyridoxal phosphate biosynthesis, R5P + glyceraldehyde-3P + glutamine => pyridoxal-P (M00916)
* UDP-MurNAc biosynthesis, Fru-6P => UDP-MurNAc (M00995)
* PreQ1 biosynthesis, GTP => 7-Aminomethyl-7-deazaguanine (M00988)
* UDP-ManNAcA biosynthesis, UDP-GlcNAc => UDP-ManNAcA (M01014)
* UDP-Galf biosynthesis, UDP-Glc => UDP-Galf (M01004)

Related pathways
* Glycolysis / Gluconeogenesis; Citrate cycle (TCA cycle); Pentose phosphate pathway; Pentose and glucuronate interconversions; Fructose and mannose metabolism; Galactose metabolism; Ascorbate and aldarate metabolism; Fatty acid biosynthesis; Fatty acid degradation; Ubiquinone and other terpenoid-quinone biosynthesis; Oxidative phosphorylation; Arginine biosynthesis; Purine metabolism; Pyrimidine metabolism; Alanine, aspartate and glutamate metabolism; Glycine, serine and threonine metabolism; Monobactam biosynthesis; Cysteine and methionine metabolism; Valine, leucine and isoleucine degradation; Valine, leucine and isoleucine biosynthesis; Lysine biosynthesis; Lysine degradation; Arginine and proline metabolism; Carbapenem biosynthesis; Histidine metabolism; Tyrosine metabolism; Phenylalanine metabolism; Benzoate degradation; Tryptophan metabolism; Phenylalanine, tyrosine and tryptophan biosynthesis; Novobiocin biosynthesis; beta-Alanine metabolism; Taurine and hypotaurine metabolism; Selenocompound metabolism; Cyanoamino acid metabolism; D-Amino acid metabolism; Glutathione metabolism; Starch and sucrose metabolism; Other glycan degradation; Amino sugar and nucleotide sugar metabolism; Streptomycin biosynthesis; Lipopolysaccharide biosynthesis; O-Antigen nucleotide sugar biosynthesis; O-Antigen repeat unit biosynthesis; Exopolysaccharide biosynthesis; Peptidoglycan biosynthesis; Teichoic acid biosynthesis; Glycerolipid metabolism; Inositol phosphate metabolism; Glycerophospholipid metabolism; Arabinogalactan biosynthesis - Mycobacterium; alpha-Linolenic acid metabolism; Sphingolipid metabolism; Pyruvate metabolism; Chloroalkane and chloroalkene degradation; Naphthalene degradation; Aminobenzoate degradation; Glyoxylate and dicarboxylate metabolism; Propanoate metabolism; Butanoate metabolism; C5-Branched dibasic acid metabolism; One carbon pool by folate; Methane metabolism; Carbon fixation by Calvin cycle; Other carbon fixation pathways; Thiamine metabolism; Riboflavin metabolism; Vitamin B6 metabolism; Nicotinate and nicotinamide metabolism; Pantothenate and CoA biosynthesis; Biotin metabolism; Lipoic acid metabolism; Folate biosynthesis; Porphyrin metabolism; Terpenoid backbone biosynthesis; Pinene, camphor and geraniol degradation; Nitrogen metabolism; Sulfur metabolism; Caprolactam degradation; Biosynthesis of various plant secondary metabolites
